Cardiolipin Biosynthesis CL(13:0/17:0/17:0/18:0) (SMP0195233)

Organism: Homo sapiens
Category: Metabolite Pathway / Metabolic

Summary:
Cardiolipin (CL) is an important component of the inner mitochondrial membrane where it constitutes about 20% of the total lipid composition. It is essential for the optimal function of numerous enzymes that are involved in mitochondrial energy metabolism (Wikipedia). Cardiolipin biosynthesis occurs mainly in the mitochondria, but there also exists an alternative synthesis route for CDP-diacylglycerol that takes place in the endoplasmic reticulum. This second route may supplement this pathway. All membrane-localized enzymes are coloured dark green in the image. First, dihydroxyacetone phosphate (or glycerone phosphate) from glycolysis is used by the cytosolic enzyme glycerol-3-phosphate dehydrogenase [NAD(+)] to synthesize sn-glycerol 3-phosphate. Second, the mitochondrial outer membrane enzyme glycerol-3-phosphate acyltransferase esterifies an acyl-group to the sn-1 position of sn-glycerol 3-phosphate to form 1-acyl-sn-glycerol 3-phosphate (lysophosphatidic acid or LPA). Third, the enzyme 1-acyl-sn-glycerol-3-phosphate acyltransferase converts LPA into phosphatidic acid (PA or 1,2-diacyl-sn-glycerol 3-phosphate) by esterifying an acyl-group to the sn-2 position of the glycerol backbone. PA is then transferred to the inner mitochondrial membrane to continue cardiolipin synthesis. Fourth, magnesium-dependent phosphatidate cytidylyltransferase catalyzes the conversion of PA into CDP-diacylglycerol. Fifth, CDP-diacylglycerol--glycerol-3-phosphate 3-phosphatidyltransferase synthesizes phosphatidylglycerophosphate (PGP). Sixth, phosphatidylglycerophosphatase and protein-tyrosine phosphatase dephosphorylates PGP to form phosphatidylglycerol (PG). Last, cardiolipin synthase catalyzes the synthesis of cardiolipin by transferring a phosphatidyl group from a second CDP-diacylglycerol to PG. It requires a divalent metal cation cofactor.

References:
PMID 16678169, PMID 21173190, PMID 22409430, PMID 18238778, PMID 16460752, PMID 24549054, PMID 7772607, PMID 14702039, PMID 17974005